Amino sugar and nucleotide sugar metabolism - Pseudoalteromonas sp. CuT4-3
KEGG pathway pscu00520
Organism: Pseudoalteromonas sp. CuT4-3 (Prokaryotes > Bacteria > other Gammaproteobacteria > Pseudoalteromonas)
The steps and any description are KEGG's general ones. This genome's genes are matched to them by orthology.
Only part of this genome's gene assignments is listed here.
Class: Metabolism > Glycan biosynthesis and metabolism

Reactions:
  alpha-D-Glucosamine 1-phosphate => N-Acetyl-alpha-D-glucosamine 1-phosphate. Acetyl-CoA + alpha-D-Glucosamine 1-phosphate <=> CoA + N-Acetyl-alpha-D-glucosamine 1-phosphate (R05332, EC 2.3.1.157). Catalysed by bifunctional UDP-N-acetylglucosamine pyrophosphorylase / glucosamine-1-phosphate N-acetyltransferase: glmU (VOI46_16835).
  N-Acetyl-alpha-D-glucosamine 1-phosphate => UDP-N-acetyl-alpha-D-glucosamine. UTP + N-Acetyl-alpha-D-glucosamine 1-phosphate <=> Diphosphate + UDP-N-acetyl-alpha-D-glucosamine (R00416, EC 2.7.7.23). Catalysed by bifunctional UDP-N-acetylglucosamine pyrophosphorylase / glucosamine-1-phosphate N-acetyltransferase: glmU.
  alpha-D-Glucose 6-phosphate <=> D-Glucose 1-phosphate. D-Glucose 1-phosphate <=> alpha-D-Glucose 6-phosphate (R00959, EC 5.4.2.2). Catalysed by phosphoglucomutase: pgm (VOI46_08385).
  UDP-glucose <=> UDP-alpha-D-galactose (R00291, EC 5.1.3.2). Catalysed by UDP-glucose 4-epimerase: galE (VOI46_01310), galE (VOI46_14285).
